N-glycan degradation in Mycobacterium avium subsp paratuberculosis MAP4
Subsystem of AGORA2 Mycobacterium avium subsp paratuberculosis MAP4, a genome-scale metabolic model of Mycobacterium avium subsp paratuberculosis MAP4, version 2.01. It holds 3 reactions and 3 genes.
Reactions are grouped by the subsystem they have in other AGORA2 strains.

1. 1-beta-Aspartyl-N-acetyl-D-glucosaminylamine L-asparaginohydrolase
   N4-(Acetyl-Beta-D-Glucosaminyl)Asparagine + Water <-> N-acetyl-D-glucosamine + L-asparagine  (cytoplasm)
   Genes: WP_010949629.1

2. Acylneuraminyl hydrolase
   N-acetylneuraminate + GT1b <-> GQ1 + Water  (cytoplasm)
   Genes: WP_003879141.1 or MAP4_RS00700

3. Acylneuraminyl hydrolase
   N-acetylneuraminate + D-galactosyl-N-acylsphingosine + proton <-> N-Acetylneuraminyl-Galactosylceramide + Water  (cytoplasm)
   Genes: WP_003879141.1 or MAP4_RS00700

Genes: WP_010949629.1, WP_003879141.1, MAP4_RS00700